Methane metabolism in Ligilactobacillus salivarius
Subsystem of Lactobacillus salivarius strain CCuG47171 (Tjmoutinho/Lactobacillus), a genome-scale metabolic model of Ligilactobacillus salivarius. It holds 3 reactions and 5 genes.
The model file names no subsystems; reactions are grouped by the subsystem or pathway that their identifiers have in BiGG, VMH, KEGG or MetaCyc, so a group may be only a fragment of its pathway.

reaction | equation | compartment | EC | gene rule | PMID
ATP:D-fructose-6-phosphate 1-phosphotransferase | ATP + D-fructose-6-phosphate <-> ADP + H+ + D-fructose-1,6-bisphosphate | cytosol | 2.7.1.11 | 1624__SBML_DOT=SBML_DOT__peg_._2038 or (1624__SBML_DOT=SBML_DOT__peg_._1738 or 1624__SBML_DOT=SBML_DOT__peg_._840) | -
D-Fructose-1,6-bisphosphate 1-phosphohydrolase | H2O + D-fructose-1,6-bisphosphate -> Phosphate + D-fructose-6-phosphate | cytosol | 3.1.3.11 | 1624__SBML_DOT=SBML_DOT__peg_._1331 | -
D-fructose-1,6-bisphosphate D-glyceraldehyde-3-phosphate-lyase (glycerone-phosphate-forming) | D-fructose-1,6-bisphosphate <-> Glycerone-phosphate + Glyceraldehyde3-phosphate | cytosol | 4.1.2.13 | 1624__SBML_DOT=SBML_DOT__peg_._1614 | -

Genes: 1624__SBML_DOT=SBML_DOT__peg_._2038, 1624__SBML_DOT=SBML_DOT__peg_._1738, 1624__SBML_DOT=SBML_DOT__peg_._840, 1624__SBML_DOT=SBML_DOT__peg_._1331, 1624__SBML_DOT=SBML_DOT__peg_._1614